YK0001 (franciscozorrilla/melanie_screen_GEMs): Fatty acid activation
Organism: an organism or community that the file does not name
3 reactions and 1 gene.
The model file names no subsystems; reactions are grouped by the subsystem or pathway that their identifiers have in BiGG, VMH, KEGG or MetaCyc, so a group may be only a fragment of its pathway.

1. Fatty acid  CoA ligase  hexadecanoate (FACOAL160), EC 6.2.1.3
   ATP + CoA + Hexadecanoate (n-C16:0) → AMP + Palmitoyl-CoA (n-C16:0CoA) + Diphosphate  (cytosol)
   Genes: NZ_CP059048_1_1804

2. Fatty acid  CoA ligase  hexadecenoate (FACOAL161)
   ATP + CoA + Hexadecenoate (n-C16:1) → AMP + Hexadecenoyl-CoA (n-C16:1CoA) + Diphosphate  (cytosol)
   Genes: NZ_CP059048_1_1804

3. Fatty acid  CoA ligase  octadecenoate (FACOAL181)
   ATP + CoA + Octadecenoate (n-C18:1) → AMP + Octadecenoyl-CoA (n-C18:1CoA) + Diphosphate  (cytosol)
   Genes: NZ_CP059048_1_1804